SRR9206505.asm1 (Gibbons-Lab/2021_microbiome_course_data): Anaplerotic Reactions
Organism: an organism or community that the file does not name
5 reactions and 5 genes.
The model file names no subsystems; reactions are grouped by the subsystem or pathway that their identifiers have in BiGG, VMH, KEGG or MetaCyc, so a group may be only a fragment of its pathway.

1. Malic enzyme (NAD) (ME1), EC 1.1.1.38, 1.1.1.39
   L-Malate + Nicotinamide adenine dinucleotide => CO2 + Nicotinamide adenine dinucleotide - reduced + Pyruvate  (cytosol)
   Genes: k141_16_52

2. Malic enzyme (NADP) (ME2), EC 1.1.1.40
   L-Malate + Nicotinamide adenine dinucleotide phosphate => CO2 + Nicotinamide adenine dinucleotide phosphate - reduced + Pyruvate  (cytosol)
   Genes: k141_16_52

3. Inorganic diphosphatase (PPA), EC 3.6.1.1
   H2O + Diphosphate => H+ + 2 Phosphate  (cytosol)
   Genes: k141_31_75 or k141_41_38 or k141_72_141

4. Inorganic triphosphatase (PPA2), EC 3.6.1.25
   H2O + Inorganic triphosphate => H+ + Phosphate + Diphosphate  (cytosol)
   Genes: k141_72_141

5. Phosphoenolpyruvate carboxykinase (PPCK), EC 4.1.1.49
   ATP + Oxaloacetate => ADP + CO2 + Phosphoenolpyruvate  (cytosol)
   Genes: k141_58_359